Path2Models BMID000000142321: Pyrimidine metabolism
Organism: Enterobacteriaceae bacterium (strain FGI 57)
73 reactions and 55 genes.
The model assigns no subsystems; reactions are grouped by the KEGG pathway of their KEGG reaction, so a group may be only a fragment of its pathway. Arrows are two-way because the pipeline did not curate directions.

- UDP + ADP <-> ATP + UMP(2-) in the intracellular. ATP:UMP phosphotransferase (EC 2.7.4.14, 2.7.4.22, 2.7.4.25, 2.7.4.4), encoded by D782_3700 or D782_2901.
- uracil + 5-phosphoribosyl diphosphate <-> diphosphate(3-) + UMP(2-) in the intracellular. UMP:diphosphate phospho-alpha-D-ribosyltransferase (EC 2.4.2.9), encoded by D782_1177.
- orotate + 5-phosphoribosyl diphosphate <-> diphosphate(3-) + orotidine 5'-phosphate(3-) in the intracellular. Orotidine-5'-phosphate:diphosphate phospho-alpha-D-ribosyl-transferase (EC 2.4.2.10), encoded by D782_0082.
- H(+) + orotidine 5'-phosphate(3-) <-> CO(2) + UMP(2-) in the intracellular. orotidine-5'-phosphate carboxy-lyase (UMP-forming) (EC 4.1.1.23), encoded by D782_2420.
- H(+) + ADP + UMP(2-) <-> uridine + ATP in the intracellular. ATP:uridine 5'-phosphotransferase (EC 2.7.1.48), encoded by D782_1558.
- 2 H(+) + UDP + UMP(2-) <-> UTP (3-) + uridine in the intracellular. UTP:uridine 5'-phosphotransferase (EC 2.7.1.48), encoded by D782_1558.
- H(+) + uridine + GTP <-> H(+) + GDP(2-) + UMP(2-) in the intracellular. GTP:uridine 5'-phosphotransferase (EC 2.7.1.48), encoded by D782_1558.
- H(+) + cytidine + GTP <-> H(+) + GDP(2-) + CMP in the intracellular. GTP:cytidine 5'-phosphotransferase (EC 2.7.1.-, 2.7.1.48), encoded by D782_1558.
- 2 H(+) + UMP(2-) + IDP <-> uridine + ITP(3-) in the intracellular. ITP:uridine 5'-phosphotransferase (EC 2.7.1.48), encoded by D782_1558.
- 2 H(+) + CMP + IDP <-> cytidine + ITP(3-) in the intracellular. ITP:cytidine 5'-phosphotransferase (EC 2.7.1.48), encoded by D782_1558.
- H(+) + CMP + ADP <-> ATP + cytidine in the intracellular. ATP:cytidine 5'-phosphotransferase (EC 2.7.1.-, 2.7.1.48, 2.7.1.76), encoded by D782_1558.
- 2 H(+) + UDP + CMP <-> UTP (3-) + cytidine in the intracellular. UTP:cytidine 5'-phosphotransferase (EC 2.7.1.48), encoded by D782_1558.
- H(+) + CMP + dADP <-> dATP + cytidine in the intracellular. dATP:cytidine 5'-phosphotransferase (EC 2.7.1.48), encoded by D782_1558.
- 2 H(+) + CMP + dGDP <-> cytidine + dGTP(3-) in the intracellular. dGTP:cytidine 5'-phosphotransferase (EC 2.7.1.48), encoded by D782_1558.
- 2 H(+) + dTDP + CMP <-> cytidine + dTTP(3-) in the intracellular. dTTP:cytidine 5'-phosphotransferase (EC 2.7.1.48), encoded by D782_1558.
- 2 H(+) + CMP + dCDP <-> cytidine + dCTP(3-) in the intracellular. dCTP:cytidine 5'-phosphotransferase (EC 2.7.1.48), encoded by D782_1558.
- 2 H(+) + CMP + dUDP <-> cytidine + dUTP(3-) in the intracellular. dUTP:cytidine 5'-phosphotransferase (EC 2.7.1.48), encoded by D782_1558.
- H2O + CMP <-> cytidine + phosphate in the intracellular. Cytidine-5'-monophosphate phosphohydrolase (EC 3.1.3.1, 3.1.3.2, 3.1.3.5), encoded by D782_0952 or D782_1380 or D782_3024 or D782_3343 or D782_3892.
- H(+) + H2O + cytidine <-> NH4(+) + uridine in the intracellular. Cytidine aminohydrolase (EC 3.5.4.5), encoded by D782_1478.
- H(+) + H2O + CTP(3-) <-> UTP (3-) + NH4(+) in the intracellular. CTP aminohydrolase (EC 3.5.4.13), encoded by D782_1559.
- 2 H(+) + CTP(3-) + ADP + phosphate <-> UTP (3-) + NH4(+) + ATP in the intracellular. UTP:ammonia ligase (ADP-forming) (EC 6.3.4.2), encoded by D782_0934.
- H(+) + H2O + dCTP(3-) <-> NH4(+) + dUTP(3-) in the intracellular. dCTP aminohydrolase (EC 3.5.4.13, 3.5.4.14), encoded by D782_1559.
- 2 H(+) + dUDP + UMP(2-) <-> uridine + dUTP(3-) in the intracellular. dUTP:uridine 5'-phosphotransferase (EC 2.7.1.48), encoded by D782_1558.
- thioredoxin disulfide + H2O + dUTP(3-) <-> UTP (3-) + thioredoxin in the intracellular. 2'-Deoxyuridine 5'-triphosphate:oxydized-thioredoxin 2'-oxidoreductase (EC 1.17.4.2), encoded by D782_4012.
- thioredoxin + UDP <-> thioredoxin disulfide + H2O + dUDP in the intracellular. 2'-Deoxyuridine 5'-diphosphate:oxidized-thioredoxin 2'-oxidoreductase (EC 1.17.4.1), encoded by D782_1022 or D782_1023 or D782_1414 or D782_1415.
- H(+) + ATP + dUDP <-> dUTP(3-) + ADP in the intracellular. ATP:dUDP phosphotransferase (EC 2.7.4.6), encoded by D782_1154.
- H2O + dUTP(3-) <-> H(+) + diphosphate(3-) + dUMP in the intracellular. dUTP nucleotidohydrolase (EC 3.6.1.19, 3.6.1.23), encoded by D782_0086 or D782_0747.
- dUDP + ADP <-> dUMP + ATP in the intracellular. ATP:dUMP phosphotransferase (EC 2.7.4.14, 2.7.4.22, 2.7.4.25, 2.7.4.4, 2.7.4.9, 2.7.4.-), encoded by D782_2646.
- H(+) + dUMP + ADP <-> ATP + 2'-deoxyuridine in the intracellular. ATP:deoxyuridine 5'-phosphotransferase (EC 2.7.1.21, 2.7.1.76), encoded by D782_1918.
- H(+) + H2O + 2'-deoxycytidine <-> NH4(+) + 2'-deoxyuridine in the intracellular. Deoxycytidine aminohydrolase (EC 3.5.4.14, 3.5.4.5), encoded by D782_1478.
- 2'-deoxyuridine + phosphate <-> uracil + 2-deoxy-alpha-D-ribose 1-phosphate(2-) in the intracellular. deoxyuridine:orthophosphate 2-deoxy-D-ribosyltransferase (EC 2.4.2.1, 2.4.2.2, 2.4.2.23, 2.4.2.4), encoded by D782_3881 or D782_3883.
- thymidine + phosphate <-> thymine + 2-deoxy-alpha-D-ribose 1-phosphate(2-) in the intracellular. thymidine:phosphate deoxy-alpha-D-ribosyltransferase (EC 2.4.2.2, 2.4.2.4), encoded by D782_3883.
- uridine + phosphate <-> uracil + alpha-D-ribose 1-phosphate(2-) in the intracellular. Uridine:phosphate alpha-D-ribosyltransferase (EC 2.4.2.2, 2.4.2.3), encoded by D782_4322.
- H(+) + (Z)-3-ureidoacrylate peracid + flavin mononucleotide <-> uracil + FMNH2 + dioxygen in the intracellular. uracil,FMNH2:oxygen oxidoreductase (uracil hydroxylating, ring-opening) (EC 1.14.99.46), encoded by D782_1310.
- (6R)-5,10-methylenetetrahydrofolate + dUMP <-> dTMP + dihydrofolate(2-) in the intracellular. 5,10-Methylenetetrahydrofolate:dUMP C-methyltransferase (EC 2.1.1.45), encoded by D782_0894.
- dTDP + ADP <-> dTMP + ATP in the intracellular. ATP:dTMP phosphotransferase (EC 2.7.4.12, 2.7.4.9), encoded by D782_2646.
- H2O + dTMP <-> thymidine + phosphate in the intracellular. Thymidylate 5'-phosphohydrolase (EC 3.1.3.35, 3.1.3.5), encoded by D782_0952 or D782_1380 or D782_3024 or D782_3343 or D782_3892.
- H(+) + dTMP + ADP <-> ATP + thymidine in the intracellular. ATP:thymidine 5'-phosphotransferase (EC 2.7.1.21), encoded by D782_1918.
- diphosphate(3-) + A 3'-phosphopolynucleotide <-> UTP (3-) + A 3'-phosphopolynucleotide in the intracellular. UTP:RNA uridylyltransferase (EC 2.7.7.48, 2.7.7.52, 2.7.7.6), encoded by D782_0076 or D782_0405 or D782_4285 or D782_4286.
- UDP + A 3'-phosphopolynucleotide <-> A 3'-phosphopolynucleotide + phosphate in the intracellular. polyribonucleotide:phosphate uridylyltransferase (EC 2.7.7.8), encoded by D782_0546.
- A 3'-phosphopolynucleotide + CTP(3-) <-> diphosphate(3-) + A 3'-phosphopolynucleotide in the intracellular. CTP:RNA cytidylyltransferase (DNA-directed) (EC 2.7.7.48, 2.7.7.6), encoded by D782_0076 or D782_0405 or D782_4285 or D782_4286.
- CDP + A 3'-phosphopolynucleotide <-> A 3'-phosphopolynucleotide + phosphate in the intracellular. polyribonucleotide:phosphate cytidylyltransferase (EC 2.7.7.8), encoded by D782_0546.
- diphosphate(3-) + DNA <-> dCTP(3-) + DNA in the intracellular. Deoxycytidine triphosphate:DNA deoxynucleotidyltransferase (DNA-directed) (EC 2.7.7.7), encoded by D782_0002 or D782_1796 or D782_2645 or D782_3200 or D782_3353 or D782_3654 or D782_3687 or D782_3894 or D782_3973 or D782_4492.
- 2 H(+) + dCDP + UMP(2-) <-> uridine + dCTP(3-) in the intracellular. dCTP:uridine 5'-phosphotransferase (EC 2.7.1.48), encoded by D782_1558.
- thioredoxin + CTP(3-) <-> thioredoxin disulfide + H2O + dCTP(3-) in the intracellular. 2'-Deoxyuridine 5'-triphosphate:oxydized-thioredoxin 2'-oxidoreductase (EC 1.17.4.2), encoded by D782_4012.
- H(+) + ATP + dCDP <-> dCTP(3-) + ADP in the intracellular. ATP:dCDP phosphotransferase (EC 2.7.4.6), encoded by D782_1154.
- H(+) + thioredoxin disulfide + NADPH <-> thioredoxin + NADP(+) in the intracellular. NADPH:oxidized-thioredoxin oxidoreductase (EC 1.6.4.5, 1.8.1.9), encoded by D782_2922.
- H(+) + 3-oxopropanoate + NADPH <-> NADP(+) + 3-hydroxypropanoate in the intracellular. 3-hydroxypropionate:NADP+ oxidoreductase (EC 1.1.1.-, 1.1.1.298), encoded by D782_2216.
- thioredoxin + CDP <-> thioredoxin disulfide + H2O + dCDP in the intracellular. 2'-Deoxycytidine diphosphate:oxidized-thioredoxin 2'-oxidoreductase (EC 1.17.4.1), encoded by D782_1022 or D782_1023 or D782_1414 or D782_1415.
- dCDP + ADP <-> dCMP(2-) + ATP in the intracellular. ATP:dCMP phosphotransferase (EC 2.7.4.14, 2.7.4.25, 2.7.4.-), encoded by D782_2901.
- H2O + dCMP(2-) <-> 2'-deoxycytidine + phosphate in the intracellular. 2'-Deoxycytidine 5'-monophosphate phosphohydrolase (EC 3.1.3.-, 3.1.3.5), encoded by D782_0952 or D782_1380 or D782_3024 or D782_3343 or D782_3892.
- H2O + dCDP <-> H(+) + dCMP(2-) + phosphate in the intracellular. dCDP nucleotidohydrolase (EC 3.6.1.12, 3.6.1.15, 3.6.1.19, 3.6.1.6, 3.6.1.9), encoded by D782_2901.
- H(+) + dADP + UMP(2-) <-> dATP + uridine in the intracellular. dATP:uridine 5'-phosphotransferase (EC 2.7.1.48), encoded by D782_1558.
- 2 H(+) + dGDP + UMP(2-) <-> uridine + dGTP(3-) in the intracellular. dGTP:uridine 5'-phosphotransferase (EC 2.7.1.48), encoded by D782_1558.
- 2 H(+) + dTDP + UMP(2-) <-> uridine + dTTP(3-) in the intracellular. dTTP:uridine 5'-phosphotransferase (EC 2.7.1.48), encoded by D782_1558.
- diphosphate(3-) + DNA <-> dTTP(3-) + DNA in the intracellular. deoxythymidine triphosphate:DNA deoxynucleotidyltransferase (DNA-directed) (EC 2.7.7.7), encoded by D782_0002 or D782_1796 or D782_2645 or D782_3200 or D782_3353 or D782_3654 or D782_3687 or D782_3894 or D782_3973 or D782_4492.
- H(+) + dTDP + ATP <-> dTTP(3-) + ADP in the intracellular. ATP:dTDP phosphotransferase (EC 2.7.4.6), encoded by D782_1154.
- H2O + UMP(2-) <-> uridine + phosphate in the intracellular. Uridine 5'-monophosphate phosphohydrolase (EC 3.1.3.1, 3.1.3.2, 3.1.3.25, 3.1.3.31, 3.1.3.5, 3.1.4.16), encoded by D782_0952 or D782_1380 or D782_3024 or D782_3343 or D782_3892.
- H(+) + diphosphate(3-) + UMP(2-) <-> UTP (3-) + H2O in the intracellular. Uridine triphosphate pyrophosphohydrolase (EC 3.1.3.31, 3.1.4.1, 3.6.1.19, 3.6.1.23, 3.6.1.8, 3.6.1.9), encoded by D782_0933 or D782_0747.
- H(+) + UDP + ATP <-> UTP (3-) + ADP in the intracellular. ATP:UDP phosphotransferase (EC 2.7.4.6), encoded by D782_1154.
- 2 H(+) + CTP(3-) + ADP + L-glutamate + phosphate <-> UTP (3-) + H2O + ATP + L-glutamine zwitterion in the intracellular. UTP:L-glutamine amido-ligase (ADP-forming) (EC 6.3.4.2), encoded by D782_0934.
- H2O + 2 ATP + L-glutamine zwitterion + bicarbonate <-> 2 H(+) + carbamoyl phosphate(2-) + 2 ADP + L-glutamate + phosphate in the intracellular. hydrogen-carbonate:L-glutamine amido-ligase (ADP-forming, carbamate-phosphorylating) (EC 6.3.5.5), encoded by D782_3836 or D782_3837.
- H(+) + N-carbamoyl-L-aspartate(2-) + phosphate <-> carbamoyl phosphate(2-) + L-aspartate(1-) in the intracellular. carbamoyl-phosphate:L-aspartate carbamoyltransferase (EC 2.1.3.2), encoded by D782_4004 or D782_4005.
- H2O + CTP(3-) <-> H(+) + diphosphate(3-) + CMP in the intracellular. CTP diphosphohydrolase (diphosphate-forming) (EC 3.6.1.-, 3.6.1.19, 3.6.1.8), encoded by D782_0933.
- H2O + UDP-D-glucose(2-) <-> 2 H(+) + UMP(2-) + alpha-D-glucose 1-phosphate(2-) in the intracellular. UDP-glucose glucophosphohydrolase (EC 3.6.1.45, 3.6.1.8, 3.6.1.9), encoded by D782_0933.
- orotate + succinate(2-) <-> (S)-dihydroorotate + fumarate(2-) in the intracellular. (S)-dihydroorotate:fumarate oxidoreductase (EC 1.3.98.1), encoded by D782_2869.
- H2O + (S)-dihydroorotate <-> H(+) + N-carbamoyl-L-aspartate(2-) in the intracellular. (S)-dihydroorotate amidohydrolase (EC 3.5.2.3), encoded by D782_2684 or D782_4020.
- orotate + a quinol <-> a quinone + (S)-dihydroorotate in the intracellular. (S)-dihydroorotate:quinone oxidoreductase (EC 1.3.5.2), encoded by D782_2869.
- H(+) + NADH(2-) + orotate <-> (S)-dihydroorotate + NAD(+) in the intracellular. (S)-dihydroorotate:NAD+ oxidoreductase (EC 1.3.1.14, 1.3.3.2, 1.3.99.11), encoded by D782_2869.
- H(+) + CDP + ATP <-> CTP(3-) + ADP in the intracellular. ATP:CDP phosphotransferase (EC 2.7.4.3, 2.7.4.6), encoded by D782_1154.
- CDP + ADP <-> ATP + CMP in the intracellular. ATP:CMP phosphotransferase (EC 2.7.4.14, 2.7.4.25, 2.7.4.3), encoded by D782_2901.
- H2O + 2',3'-cyclic UMP <-> H(+) + 3'-UMP in the intracellular. 2',3'-Cyclic UMP 3'-nucleotidohydrolase (EC 3.1.4.16), encoded by D782_4053.
- H2O + 2',3'-cyclic CMP <-> H(+) + 3'-CMP in the intracellular. 2',3'-Cyclic CMP 3'-nucleotidohydrolase (EC 3.1.4.16), encoded by D782_4053.

Genes: D782_1022, D782_1023, D782_1414, D782_1415, D782_3700, D782_2901, D782_3836, D782_3837, D782_4004, D782_4005, D782_2684, D782_4020, D782_2869, D782_0082, D782_0546, D782_0076, D782_0405, D782_4285, D782_4286, D782_1154, D782_1559, D782_0934, D782_1177, D782_1558, D782_0952, D782_1380, D782_3024, D782_3343, D782_3892, D782_4322, D782_1478, D782_2922, D782_4012, D782_0002, D782_1796, D782_2645, D782_3200, D782_3353, D782_3654, D782_3687, D782_3894, D782_3973, D782_4492, D782_0086, D782_0747, D782_2646, D782_1918, D782_3881, D782_3883, D782_0894, D782_2420, D782_0933, D782_4053, D782_1310, D782_2216